One subsystem of iNcer (maureencarey/paradigm), a genome-scale metabolic model of an organism or community that the file does not name: 58 reactions.
The model file names no subsystems; reactions are grouped by the subsystem or pathway that their identifiers have in BiGG, VMH, KEGG or MetaCyc, so a group may be only a fragment of its pathway.

- Ergosterol [extracellular] => Ergosterol [cytoplasm]. Ergosterol reversible transport, no gene assigned.
- H2O [extracellular] => H2O [cytoplasm]. H2O transport via diffusion, spontaneous (no gene).
- Zymosterol [extracellular] => Zymosterol [cytoplasm]. Zymosterol reversible transport, no gene assigned.
- ATP [cytoplasm] + 2 Calcium [cytoplasm] + H2O [cytoplasm] => ADP [cytoplasm] + 2 Calcium [extracellular] + H+ [extracellular] + Phosphate [cytoplasm]. CAATPS, no gene assigned.
- ATP [cytoplasm] + H2O [cytoplasm] + Phosphatidylethanolamine (18:0/18:2(9Z,12Z)) [cytoplasm] => ADP [cytoplasm] + H+ [cytoplasm] + Phosphatidylethanolamine (18:0/18:2(9Z,12Z)) [extracellular] + Phosphate [cytoplasm]. Aminophospholipid translocase (pe1801829Z12Z), extracellular, no gene assigned.
- ATP [cytoplasm] + H2O [cytoplasm] + Phosphatidylethanolamine (18:1(11Z)/18:2(9Z,12Z)) [cytoplasm] => ADP [cytoplasm] + H+ [cytoplasm] + Phosphatidylethanolamine (18:1(11Z)/18:2(9Z,12Z)) [extracellular] + Phosphate [cytoplasm]. Aminophospholipid translocase (pe18111Z1829Z12Z), extracellular, no gene assigned.
- ATP [cytoplasm] + H2O [cytoplasm] + Phosphatidylethanolamine (18:1(11Z)/18:3(5Z,9Z,12Z)) [cytoplasm] => ADP [cytoplasm] + H+ [cytoplasm] + Phosphatidylethanolamine (18:1(11Z)/18:3(5Z,9Z,12Z)) [extracellular] + Phosphate [cytoplasm]. Aminophospholipid translocase (pe18111Z1835Z9Z12Z), extracellular, no gene assigned.
- ATP [cytoplasm] + H2O [cytoplasm] + Phosphatidylethanolamine (18:1(9Z)/18:1(9Z)) [cytoplasm] => ADP [cytoplasm] + H+ [cytoplasm] + Phosphatidylethanolamine (18:1(9Z)/18:1(9Z)) [extracellular] + Phosphate [cytoplasm]. Aminophospholipid translocase (pe1819Z1819Z), extracellular, no gene assigned.
- ATP [cytoplasm] + H2O [cytoplasm] + Phosphatidylethanolamine (18:1(9Z)/18:4(5Z,9Z,12Z,15Z)) [cytoplasm] => ADP [cytoplasm] + H+ [cytoplasm] + Phosphatidylethanolamine (18:1(9Z)/18:4(5Z,9Z,12Z,15Z)) [extracellular] + Phosphate [cytoplasm]. Aminophospholipid translocase (pe1819Z1845Z9Z12Z15Z), extracellular, no gene assigned.
- ATP [cytoplasm] + H2O [cytoplasm] + Phosphatidylglycerophosphate (1-(11Z)-octadecenoyl,2-hexadecanoyl, 18:1(11Z)/16:0) [cytoplasm] => ADP [cytoplasm] + H+ [cytoplasm] + Phosphatidylglycerophosphate (1-(11Z)-octadecenoyl,2-hexadecanoyl, 18:1(11Z)/16:0) [extracellular] + Phosphate [cytoplasm]. Aminophospholipid translocase (pgp18111Z160), extracellular, no gene assigned.
- Fecosterol [extracellular] => Fecosterol [cytoplasm]. Fecosterol reversible transport, no gene assigned.
- ATP [cytoplasm] + H2O [cytoplasm] + 1-Phosphatidyl-D-myo-inositol (1-(9Z)-octadecenoyl,2-hexadecanoyl, 18:1(9Z)/16:0) [cytoplasm] => ADP [cytoplasm] + H+ [cytoplasm] + 1-Phosphatidyl-D-myo-inositol (1-(9Z)-octadecenoyl,2-hexadecanoyl, 18:1(9Z)/16:0) [extracellular] + Phosphate [cytoplasm]. Aminophospholipid translocase (pail1819Z160), extracellular, no gene assigned.
- ATP [cytoplasm] + H2O [cytoplasm] + Phosphatidylethanolamine (18:0/18:1(9Z)) [cytoplasm] => ADP [cytoplasm] + H+ [cytoplasm] + Phosphatidylethanolamine (18:0/18:1(9Z)) [extracellular] + Phosphate [cytoplasm]. Aminophospholipid translocase (pe1801819Z), extracellular, no gene assigned.
- ATP [cytoplasm] + H2O [cytoplasm] + Phosphatidylethanolamine (18:1(9Z)/18:2(9Z,12Z)) [cytoplasm] => ADP [cytoplasm] + H+ [cytoplasm] + Phosphatidylethanolamine (18:1(9Z)/18:2(9Z,12Z)) [extracellular] + Phosphate [cytoplasm]. Aminophospholipid translocase (pe1819Z1829Z12Z), extracellular, no gene assigned.
- ATP [cytoplasm] + H2O [cytoplasm] + Phosphatidylglycerol (1-(11Z)-octadecenoyl,2-hexadecanoyl, 18:1(11Z)/16:0) [cytoplasm] => ADP [cytoplasm] + H+ [cytoplasm] + Phosphatidylglycerol (1-(11Z)-octadecenoyl,2-hexadecanoyl, 18:1(11Z)/16:0) [extracellular] + Phosphate [cytoplasm]. Aminophospholipid translocase (pg18111Z160), extracellular, no gene assigned.
- ATP [cytoplasm] + H2O [cytoplasm] + Phosphatidylglycerol (1-(9Z)-octadecenoyl,2-hexadecanoyl, 18:1(9Z)/16:0) [cytoplasm] => ADP [cytoplasm] + H+ [cytoplasm] + Phosphatidylglycerol (1-(9Z)-octadecenoyl,2-hexadecanoyl, 18:1(9Z)/16:0) [extracellular] + Phosphate [cytoplasm]. Aminophospholipid translocase (pg1819Z160), extracellular, no gene assigned.
- ATP [cytoplasm] + H2O [cytoplasm] + Phosphatidylglycerophosphate (1-(9Z)-octadecenoyl,2-hexadecanoyl, 18:1(9Z)/16:0) [cytoplasm] => ADP [cytoplasm] + H+ [cytoplasm] + Phosphatidylglycerophosphate (1-(9Z)-octadecenoyl,2-hexadecanoyl, 18:1(9Z)/16:0) [extracellular] + Phosphate [cytoplasm]. Aminophospholipid translocase (pgp1819Z160), extracellular, no gene assigned.
- Episterol [extracellular] => Episterol [cytoplasm]. Episterol reversible transport, no gene assigned.
- H+ [extracellular] + Sodium [cytoplasm] => H+ [cytoplasm] + Sodium [extracellular]. Sodium proton antiporter  HNA is 11, no gene assigned.
- ATP [cytoplasm] + H2O [cytoplasm] + Phosphatidylethanolamine (18:0/18:3(5Z,9Z,12Z)) [cytoplasm] => ADP [cytoplasm] + H+ [cytoplasm] + Phosphatidylethanolamine (18:0/18:3(5Z,9Z,12Z)) [extracellular] + Phosphate [cytoplasm]. Aminophospholipid translocase (pe1801835Z9Z12Z), extracellular, no gene assigned.
- ATP [cytoplasm] + H2O [cytoplasm] + Phosphatidylethanolamine (18:0/18:4(5Z,9Z,12Z,15Z)) [cytoplasm] => ADP [cytoplasm] + H+ [cytoplasm] + Phosphatidylethanolamine (18:0/18:4(5Z,9Z,12Z,15Z)) [extracellular] + Phosphate [cytoplasm]. Aminophospholipid translocase (pe1801845Z9Z12Z15Z), extracellular, no gene assigned.
- ATP [cytoplasm] + H2O [cytoplasm] + Phosphatidylethanolamine (18:1(11Z)/18:1(9Z)) [cytoplasm] => ADP [cytoplasm] + H+ [cytoplasm] + Phosphatidylethanolamine (18:1(11Z)/18:1(9Z)) [extracellular] + Phosphate [cytoplasm]. Aminophospholipid translocase (pe18111Z1819Z), extracellular, no gene assigned.
- ATP [cytoplasm] + H2O [cytoplasm] + Phosphatidylethanolamine (18:1(11Z)/18:4(5Z,9Z,12Z,15Z)) [cytoplasm] => ADP [cytoplasm] + H+ [cytoplasm] + Phosphatidylethanolamine (18:1(11Z)/18:4(5Z,9Z,12Z,15Z)) [extracellular] + Phosphate [cytoplasm]. Aminophospholipid translocase (pe18111Z1845Z9Z12Z15Z), extracellular, no gene assigned.
- ATP [cytoplasm] + H2O [cytoplasm] + Phosphatidylethanolamine (18:2(9Z,12Z)/18:3(5Z,9Z,12Z)) [cytoplasm] => ADP [cytoplasm] + H+ [cytoplasm] + Phosphatidylethanolamine (18:2(9Z,12Z)/18:3(5Z,9Z,12Z)) [extracellular] + Phosphate [cytoplasm]. Aminophospholipid translocase (pe1829Z12Z1835Z9Z12Z), extracellular, no gene assigned.
- ATP [cytoplasm] + H2O [cytoplasm] => ADP [cytoplasm] + H+ [extracellular] + Phosphate [cytoplasm]. ATPase  cytosolic (EC 3.6.3.3, 3.6.3.38, 3.6.3.28, 3.6.3.21, 3.6.3.32, 3.6.3.34, 3.6.3.31, 3.6.3.20, 3.6.3.47, 3.6.3.41, 3.6.4.3, 3.6.4.7, 3.6.3.51, 3.6.4.1, 3.6.4.11, 3.6.3.6, 3.6.3.26, 3.6.3.7, 3.6.3.4, 3.6.3.49, 3.6.4.6, 3.6.4.9, 3.6.3.11, 3.6.1.3, 3.6.3.22, 3.6.3.5, 3.6.3.29, 3.6.3.18, 3.6.3.42, 3.6.3.17, 3.6.3.44, 3.6.3.19, 3.6.3.2, 3.6.3.25, 3.6.3.14, 3.6.4.8, 3.6.3.43, 3.6.3.30, 3.6.3.23, 3.6.3.8, 3.6.3.37, 3.6.3.15, 3.6.3.48, 3.6.3.36, 3.6.3.12, 3.6.4.4, 3.6.3.27, 3.6.3.24, 3.6.3.52, 3.6.3.1, 3.6.4.5, 3.6.3.54, 3.6.3.39, 3.6.1.8, 3.6.4.13, 3.6.3.10, 3.6.3.16, 3.6.1.15, 3.6.1.5, 3.6.4.2, 3.6.3.33, 3.6.3.50, 3.6.3.35, 3.6.4.12, 3.6.3.9, 3.6.3.40, 3.6.4.10, 3.6.3.53, 3.6.3.46), no gene assigned.
- Lanosterol [extracellular] => Lanosterol [cytoplasm]. Lanosterol reversible transport, no gene assigned.
- ATP [cytoplasm] + H2O [cytoplasm] + 1-Phosphatidyl-D-myo-inositol (1-(11Z)-octadecenoyl,2-hexadecanoyl, 18:1(11Z)/16:0) [cytoplasm] => ADP [cytoplasm] + H+ [cytoplasm] + 1-Phosphatidyl-D-myo-inositol (1-(11Z)-octadecenoyl,2-hexadecanoyl, 18:1(11Z)/16:0) [extracellular] + Phosphate [cytoplasm]. Aminophospholipid translocase (pail18111Z160), extracellular, no gene assigned.
- ATP [cytoplasm] + H2O [cytoplasm] + Phosphatidylethanolamine (18:1(9Z)/18:3(5Z,9Z,12Z)) [cytoplasm] => ADP [cytoplasm] + H+ [cytoplasm] + Phosphatidylethanolamine (18:1(9Z)/18:3(5Z,9Z,12Z)) [extracellular] + Phosphate [cytoplasm]. Aminophospholipid translocase (pe1819Z1835Z9Z12Z), extracellular, no gene assigned.
- ATP [cytoplasm] + Calcium [cytoplasm] + H2O [cytoplasm] => ADP [cytoplasm] + Calcium [extracellular] + H+ [extracellular] + Phosphate [cytoplasm]. Ca ATPase, no gene assigned.
- ATP [cytoplasm] + H2O [cytoplasm] + Protoheme C34H30FeN4O4 [cytoplasm] => ADP [cytoplasm] + H+ [cytoplasm] + Protoheme C34H30FeN4O4 [extracellular] + Phosphate [cytoplasm]. Heme Transport by ABCg2, no gene assigned.
- ATP [cytoplasm] + H2O [cytoplasm] + Maltopentaose [extracellular] => ADP [cytoplasm] + H+ [cytoplasm] + Maltopentaose [cytoplasm] + Phosphate [cytoplasm]. Maltopentaose transport via ABC system, no gene assigned.
- ATP [cytoplasm] + H2O [cytoplasm] + Maltotetraose [extracellular] => ADP [cytoplasm] + H+ [cytoplasm] + Maltotetraose [cytoplasm] + Phosphate [cytoplasm]. Maltotetraose transport via ABC system (EC 3.6.3), no gene assigned.
- H+ [extracellular] + Zinc [extracellular] => H+ [cytoplasm] + Zinc [cytoplasm]. Zinc (Zn2+)-Iron (Fe2+) Permease (Zip), Tcdb:2.A.55.2.3, no gene assigned.
- ATP [cytoplasm] + Reduced glutathione [cytoplasm] + H2O [cytoplasm] => ADP [cytoplasm] + Reduced glutathione [extracellular] + H+ [cytoplasm] + Phosphate [cytoplasm]. ATP-binding Cassette (ABC) TCDB:3.A.1.208.15, no gene assigned.
- ATP [cytoplasm] + H2O [cytoplasm] + Potassium [extracellular] => ADP [cytoplasm] + H+ [extracellular] + Potassium [cytoplasm] + Phosphate [cytoplasm]. H+/K+ gastric/non-gastric P-ATPase and ABC ATPase (EC 3.6.3.12, 3.6.3.10), no gene assigned.
- ATP [cytoplasm] + CoA [cytoplasm] + Hexadecanoate (n-C16:0) [extracellular] => AMP [cytoplasm] + Palmitoyl-CoA (n-C16:0CoA) [cytoplasm] + Diphosphate [cytoplasm]. Uptake of Hexadecanoate by the enterocytes (EC 6.2.1.3), no gene assigned.
- Fe2+ [extracellular] + GTP [cytoplasm] + H2O [cytoplasm] => Fe2+ [cytoplasm] + GDP [cytoplasm] + H+ [cytoplasm] + Phosphate [cytoplasm]. Ferrous iron uptake (GTP-dependent), plasma membrane, no gene assigned.
- ATP [cytoplasm] + CoA [cytoplasm] + Tetradecanoate (n-C14:0) [extracellular] => AMP [cytoplasm] + Diphosphate [cytoplasm] + Tetradecanoyl-CoA (n-C14:0CoA) [cytoplasm]. Uptake of uptake of Hexadecanoate by the enterocytes by the enterocytes, no gene assigned.
- H+ [extracellular] + Leucyl-Asparaginyl-Aspartate [extracellular] => H+ [cytoplasm] + Leucyl-Asparaginyl-Aspartate [cytoplasm]. Transport of LeuAsnAsp, Extracellular, no gene assigned.
- H+ [extracellular] + Isoleucyl-Arginyl-Isoleucine [extracellular] => H+ [cytoplasm] + Isoleucyl-Arginyl-Isoleucine [cytoplasm]. Transport of IleArgIle, Extracellular, no gene assigned.
- Hydrogen peroxide [extracellular] <=> Hydrogen peroxide [cytoplasm]. Hydrogen peroxide transport via diffusion, no gene assigned.
- H+ [extracellular] + Lysyl-Lysyl-Lysine [extracellular] => H+ [cytoplasm] + Lysyl-Lysyl-Lysine [cytoplasm]. Transport of LysLysLys, Extracellular, no gene assigned.
- H+ [extracellular] + Isolecyl-Prolyl-Lysine [extracellular] => H+ [cytoplasm] + Isolecyl-Prolyl-Lysine [cytoplasm]. Transport of IleProLys, Extracellular, no gene assigned.
- H+ [extracellular] + Tryptophanyl-Threonyl-Isoleucine [extracellular] => H+ [cytoplasm] + Tryptophanyl-Threonyl-Isoleucine [cytoplasm]. Transport of TrpThrIle, Extracellular, no gene assigned.
- H+ [extracellular] + Threonyl-Asparaginyl-Tyrosine [extracellular] => H+ [cytoplasm] + Threonyl-Asparaginyl-Tyrosine [cytoplasm]. Transport of ThrAsntyr, Extracellular, no gene assigned.
- D-Glucose [extracellular] <=> D-Glucose [cytoplasm]. Glucose transport  uniport, no gene assigned.
- IMP [extracellular] => IMP [cytoplasm]. Transport of IMP, no gene assigned.
- Aspartyl-Valyl-Asparagine [extracellular] + H+ [extracellular] => Aspartyl-Valyl-Asparagine [cytoplasm] + H+ [cytoplasm]. Transport of AspValAsn, Extracellular, no gene assigned.
- H+ [extracellular] + Valyl-Leucyl-Phenylalanine [extracellular] => H+ [cytoplasm] + Valyl-Leucyl-Phenylalanine [cytoplasm]. Transport of ValLeuPhe, Extracellular, no gene assigned.
- H+ [extracellular] + Methionyl-Methionyl-Isoleucine [extracellular] => H+ [cytoplasm] + Methionyl-Methionyl-Isoleucine [cytoplasm]. Transport of MetMetIle, Extracellular, no gene assigned.
- H+ [extracellular] + Isoleucyl-Asparaginyl-Histidine [extracellular] => H+ [cytoplasm] + Isoleucyl-Asparaginyl-Histidine [cytoplasm]. Transport of IleAsnHis, Extracellular, no gene assigned.
- 2 H+ [cytoplasm] + Sulfate [cytoplasm] => 2 H+ [extracellular] + Sulfate [extracellular]. Sulfate transport, extracellular, no gene assigned.
- H+ [extracellular] + Threonyl-Threonyl-Arginine [extracellular] => H+ [cytoplasm] + Threonyl-Threonyl-Arginine [cytoplasm]. Transport of ThrThrArg, Extracellular, no gene assigned.
- H+ [extracellular] + Leucyl-Aspartyl-Lysine [extracellular] => H+ [cytoplasm] + Leucyl-Aspartyl-Lysine [cytoplasm]. Transport of LeuAspLys, Extracellular, no gene assigned.
- Oxidized glutathione [extracellular] => Oxidized glutathione [cytoplasm]. Oxidized glutathione irreversible uniport, no gene assigned.
- H+ [extracellular] + Phosphate [extracellular] => H+ [cytoplasm] + Phosphate [cytoplasm]. Phosphate reversible transport via symport, no gene assigned.
- L-Cysteine [extracellular] + H+ [extracellular] <=> L-Cysteine [cytoplasm] + H+ [cytoplasm]. L cysteine reversible transport via proton symport, no gene assigned.
- L-Arginine [extracellular] + L-Cysteine [cytoplasm] => L-Arginine [cytoplasm] + L-Cysteine [extracellular]. Amino Acid-Polyamine-Organocation (APC) TCDB:2.A.3.8.15, no gene assigned.

Subsystem: Transport, extracellular